Model Exported from COBRA Toolbox (BioSystemsUM/merlinv4_paper): Staurosporine biosynthesis
Organism: Toxoplasma gondii ME49
7 reactions and 10 genes.

1. tryprostatin A,[reduced NADPH---hemoprotein reductase]:oxygen oxidoreductase (R10416)
   Oxygen + [Reduced NADPH---hemoprotein reductase] + Tryprostatin A <=> 2 H2O + [Oxidized NADPH---hemoprotein reductase] + Fumitremorgin C  (unknownCompartment1)
   Genes: TGME49_315770
   Note: Included by getKEGGModelForOrganism (using HMMs)

2. R12441
   2 Oxygen + 2 [Reduced NADPH---hemoprotein reductase] + Roquefortine C <=> 3 H2O + 2 [Oxidized NADPH---hemoprotein reductase] + Glandicoline A  (unknownCompartment1)
   Genes: TGME49_207965
   Note: Included by getKEGGModelForOrganism (using HMMs)

3. R12444
   Oxygen + [Reduced NADPH---hemoprotein reductase] + Roquefortine C <=> H2O + [Oxidized NADPH---hemoprotein reductase] + N1-Hydroxy-roquefortine C  (unknownCompartment1)
   Genes: TGME49_207965
   Note: Included by getKEGGModelForOrganism (using HMMs)

4. R12445
   Oxygen + [Reduced NADPH---hemoprotein reductase] + N1-Hydroxy-roquefortine C <=> 2 H2O + [Oxidized NADPH---hemoprotein reductase] + Roquefortine L  (unknownCompartment1)
   Genes: TGME49_207965
   Note: Included by getKEGGModelForOrganism (using HMMs)

5. R10661
   2 ATP + L-Tryptophan + L-Proline <=> 2 Diphosphate + 2 AMP + Brevianamide F  (unknownCompartment1)
   Genes: TGME49_294820 or TGME49_266640 or TGME49_232580 or TGME49_236980 or TGME49_310080 or TGME49_297220 or TGME49_247760 or TGME49_310150
   Note: Included by getKEGGModelForOrganism (using HMMs)

6. R12438
   Histidyltryptophyldiketopiperazine <=> Dehydrohistidyltryptophyldiketopiperazine  (unknownCompartment1)
   Genes: TGME49_315770
   Note: Included by getKEGGModelForOrganism (using HMMs)

7. R12440
   Roquefortine D <=> Roquefortine C  (unknownCompartment1)
   Genes: TGME49_315770
   Note: Included by getKEGGModelForOrganism (using HMMs)